AGORA2 Campylobacter jejuni subsp jejuni HB93 13, a genome-scale metabolic model of Campylobacter jejuni subsp jejuni HB93 13: subsystems with one or two reactions

Benzoate degradation
- 2-Hydroxymuconate <=> 4-Oxalocrotonate in the cytosol. 4-oxalocrotonate tautomerase (EC 5.3.2.6), encoded by CJJHB9313_RS01895.
- 2-Carboxy-2,5-dihydro-5-oxofuran-2-acetate + H+ => 5-Oxo-4,5-dihydrofuran-2-acetate + CO2 in the cytosol. 4-carboxymuconolactone decarboxylase (EC 4.1.1.44), encoded by CJJHB9313_RS07400 or WP_002857557.1.

Butanoate metabolism
- 2-Oxoglutarate + H+ + NADH <=> 2-hydroxyglutarate + NAD+ in the cytosol. 2-hydroxyglutarate dehydrogenase (EC 1.1.99.2), encoded by WP_002857010.1.

Aminobenzoate degradation
- 4-hydroxybenzoate + H+ <=> CO2 + Phenol in the cytosol. 4 hydroxybenzoate carboxy lyase phenol forming, encoded by CJJHB9313_RS02905 or WP_002856909.1.
- Benzamide + H2O => benzoate + Ammonium in the cytosol. Acylamide aminohydrolase (EC 3.5.1.4), encoded by CJJHB9313_RS04670.

Plant polysaccharide degradation
- Apigenin 7-O-beta-D-glucoside + UDP-apiose <=> Apigenin 7-O-[beta-D-apiosyl-(1->2)-beta-D-glucoside] + H+ + UDP in the cytosol. UDP-apiose:apigenin 7-O-beta-D-glucoside 2-O-beta-D-apiofuranosyltransferase, encoded by CJJHB9313_RS04930.

Steroid metabolism
- Acetyl-CoA + cortisol <=> CoA + Hydrocortisone acetate in the cytosol. Acetyl-CoA:cortisol O-acetyltransferase, encoded by WP_002857174.1.

Fatty acid oxidation
- acyl carrier protein + Acetyl-CoA <=> Acetyl-ACP + CoA in the cytosol. Acetyl Coenzyme A Acp Transacylase (EC 2.3.1.38), encoded by (CJJHB9313_RS01620 or CJJHB9313_RS06330) and CJJHB9313_RS01080.

Nucleotide salvage pathway
- Adenine + 5-Phospho-alpha-D-ribose 1-diphosphate => AMP + Diphosphate in the cytosol. Adenine Phosphoribosyltransferase (EC 2.4.2.7, 2.4.2.8), encoded by CJJHB9313_RS04545 or WP_002855863.1.
- 5-Phospho-alpha-D-ribose 1-diphosphate + uracil => Diphosphate + UMP in the cytosol. uracil phosphoribosyltransferase (EC 2.4.2.9), encoded by (WP_002831283.1 or CJJHB9313_RS06250) and unknown gene.

Transport, extracellular
- Benzamide [extracellular space] <=> Benzamide [periplasm]. Benzamide diffusion extracellular to periplasm, no gene assigned.

C5-branched dibasic acid metabolism
- (3S)-Citryl-CoA <=> Acetyl-CoA + H+ + Oxaloacetate in the cytosol. (3S)-citryl-CoA oxaloacetate-lyase (acetyl-CoA-forming), encoded by CJJHB9313_RS02830 or WP_002880964.1.

Toluene degradation
- 4-Methylmuconolactone <=> 3-Methylmuconolactone in the cytosol. 4-Carboxymethyl-4-methylbut-2-en-1,4-olide methylmutase, encoded by WP_002857167.1.

Squalene and cholesterol synthesis
- (R)-5-Diphosphomevalonate + ATP => ADP + CO2 + Isopentenyl diphosphate + phosphate in the cytosol. Diphosphomevalonate Decarboxylase, Cytosol, encoded by WP_002856507.1.
- Farnesyl diphosphate <=> alpha-Farnesene + Diphosphate in the cytosol. (2E,6E)-farnesyl-diphosphate diphosphate-lyase(alpha-farnesene-forming), encoded by WP_002856130.1 or CJJHB9313_RS07780.

Bile acid metabolism
- Glycodeoxycholic Acid + H2O => deoxycholic acid + Glycine + H+ in the periplasm. Glycodeoxycholate hydrolysis by bile salt hydrolase (EC 3.5.1.24), periplasmatic, no gene assigned.
- H2O + Taurodeoxycholic acid => deoxycholic acid + Taurine in the periplasm. Taurodeoxycholate hydrolysis by bile salt hydrolase (EC 3.5.1.24), periplasmatic, no gene assigned.

tRNA Charging
- L-Glutamyl-tRNA(Glu) + H+ + NADPH => L-Glutamate 1-semialdehyde + NADP+ + tRNA (Glu) in the cytosol. glutamyl-tRNA reductase (EC 1.2.1.70), encoded by WP_002856754.1 or CJJHB9313_RS04305.
- ATP + L-glutamate + tRNA (Glu) => AMP + L-Glutamyl-tRNA(Glu) + Diphosphate in the cytosol. Glutamyl-tRNA synthetase (EC 6.1.1.17), encoded by CJJHB9313_RS06260.

Geraniol degradation
- ATP + cis-Geranyl-CoA + Bicarbonate <=> ADP + H+ + Isohexenyl-glutaconyl-CoA + phosphate in the cytosol. geranoyl-CoA:carbon-dioxide ligase (ADP-forming), encoded by CJJHB9313_RS07945.
- H2O + NAD+ + trans-Citral <=> Geranic acid + 2 H+ + NADH in the cytosol. geranial:NAD+ oxidoreductase, encoded by WP_002856173.1 or CJJHB9313_RS04995.

Taurine and hypotaurine metabolism
- L-cysteate(1-) + H+ => CO2 + Taurine in the cytosol. 3-Sulfoalanine Carboxy-Lyase (EC 4.1.1.15, 4.1.1.29), encoded by CJJHB9313_RS03300 or WP_032581867.1.
- L-arginine + Taurine <=> Ornithine + Taurocyamine in the cytosol. L-arginine:taurine amidinotransferase, encoded by WP_002857444.1 or CJJHB9313_RS01845.

Histone phosphorylation
- Protein serine <=> [Protein]-D-serine in the cytosol. [Protein]-L-serine epimerase, encoded by WP_002856245.1 or CJJHB9313_RS07870.
- ATP + Protein histidine => ADP + H+ + Protein N-pros-phosphohistidine in the cytosol. ATP:protein-L-histidine N(pi)-phosphotransferase, encoded by WP_002855173.1 or CJJHB9313_RS03635.

Nicotine degradation
- Methylitaconate <=> 2,3-Dimethylmaleate in the cytosol. Methylitaconate delta2-delta3-isomerase, encoded by WP_002856817.1.

Limonene and pinene degradation
- cis-2-Methyl-5-isopropylhexa-2,5-dienal + H2O + NAD+ <=> cis-2-Methyl-5-isopropylhexa-2,5-dienoic acid + 2 H+ + NADH in the cytosol. cis-2-Methyl-5-isopropylhexa-2,5-dienal dehydrogenase, encoded by WP_002856173.1 or CJJHB9313_RS04995.
- H2O + NAD+ + trans-2-Methyl-5-isopropylhexa-2,5-dienal <=> 2 H+ + NADH + trans-2-Methyl-5-isopropylhexa-2,5-dienoic acid in the cytosol. trans-2-Methyl-5-isopropylhexa-2,5-dienal dehydrogenase, encoded by WP_002856173.1 or CJJHB9313_RS04995.

Naphthalene degradation
- 2-Methylnaphthalene + Fumarate => Naphthyl-2-methyl-succinic acid in the cytosol. Spore photoproduct lyase (EC 4.1.99.-), encoded by WP_002855088.1.

Cyanoamino acid metabolism
- (Z)-Phenylacetaldehyde oxime <=> Benzyl cyanide + H2O in the cytosol. (Z)-phenylacetaldehyde-oxime hydro-lyase, encoded by WP_002856795.1 or CJJHB9313_RS02665.

Oxidative phosphorylation
- H2O + Diphosphate => H+ + 2 phosphate in the cytosol. Inorganic Diphosphatase (EC 3.6.1.1), encoded by WP_002855031.1 or CJJHB9313_RS03840.

Vitamin A metabolism
- NAD+ + All-trans-Retinol <=> H+ + NADH + All-trans-Retinal in the cytosol. Retinol Dehydrogenase (All-Trans) (EC 1.1.1.1, 1.1.1.105), encoded by CJJHB9313_RS07375.
- All-trans-Retinol <=> 11-cis-retinol in the cytosol. Retinol Isomerase (11-Cis) (EC 5.2.1.7), encoded by WP_002855528.1.

Carbon fixation in photosynthetic organisms
- H2O + Sedoheptulose 1,7-bisphosphate => phosphate + Sedoheptulose 7-phosphate in the cytosol. Sedoheptulose 1,7-bisphosphate 1-phosphohydrolase, encoded by CJJHB9313_RS07605.

Starch and sucrose metabolism
- 2 Sucrose <=> 1F-beta-D-Fructosylsucrose + D-glucose in the cytosol. Sucrose:sucrose 1F-beta-D-fructosyltransferase, encoded by WP_002890626.1 or WP_002852389.1 or CJJHB9313_RS02095.

Isoquinoline alkaloid biosynthesis
- S-Adenosyl-L-methionine + Phospholipid olefinic fatty acid <=> S-Adenosyl-L-homocysteine + H+ + Phospholipid methylene fatty acid in the cytosol. S-Adenosyl-L-methionine:unsaturated-phospholipid methyltransferase, encoded by CJJHB9313_RS01640.

Selenoamino acid metabolism
- ATP + H+ + selenate => Adenylylselenate + Diphosphate in the cytosol. Selenate Adenylyltransferase (EC 2.7.7.4), encoded by WP_002855897.1.
- ATP + H2O + Selenide => AMP + phosphate + Selenophosphate in the cytosol. Selenophosphate Synthase (EC 2.7.9.3), encoded by CJJHB9313_RS07180.

Bile acid synthesis
- NAD+ + 5beta-cholestane-3alpha,7alpha,26-triol <=> H+ + NADH + 3alpha,7alpha-dihydroxy-5beta-cholestan-26-al in the cytosol. Alcohol Dehydrogenase Bile Acid Biosynthesis, encoded by CJJHB9313_RS07375.